Latilactobacillus_curvatus_ELA204093__testmultiplegenomes.RAST.fbamodel (TheMEMOLab/SalmonMicrobialGenomeAtlas_SMGA): Cysteine and methionine metabolism
Organism: Latilactobacillus curvatus
6 reactions and 6 genes.
The model file names no subsystems; reactions are grouped by the subsystem or pathway that their identifiers have in BiGG, VMH, KEGG or MetaCyc, so a group may be only a fragment of its pathway.

- H2O + 5-Methylthioadenosine <-> Adenine + 5-Methylthio-D-ribose in the cytosol_0. Methylthioadenosine methylthioribohydrolase (EC 3.2.2.16, 3.2.2.9), encoded by Latilactobacillus_curvatus_ELA204093__testmultiplegenomes.RAST.CDS.1152 and Latilactobacillus_curvatus_ELA204093__testmultiplegenomes.RAST.CDS.1152.
- H2O + S-Adenosyl-homocysteine <-> Adenine + S-Ribosylhomocysteine in the cytosol_0. S-Adenosyl-L-homocysteine homocysteinylribohydrolase (EC 3.2.2.9), encoded by Latilactobacillus_curvatus_ELA204093__testmultiplegenomes.RAST.CDS.1152.
- H2O + ATP + L-Methionine -> Phosphate + PPi + S-Adenosyl-L-methionine + H+ in the cytosol_0. ATP L methionine S adenosyltransferase (EC 2.5.1.6), encoded by Latilactobacillus_curvatus_ELA204093__testmultiplegenomes.RAST.CDS.852.
- 2-Oxoglutarate + L-Cysteine <-> L-Glutamate + Mercaptopyruvate in the cytosol_0. L-Cysteine:2-oxoglutarate aminotransferase (EC 2.6.1.1, 2.6.1.3), encoded by Latilactobacillus_curvatus_ELA204093__testmultiplegenomes.RAST.CDS.1717.
- H2O + L-Methionine + trdox <-> L-Methionine S-oxide + trdrd in the cytosol_0. L-methionine:oxidized-thioredoxin S-oxidoreductase (EC 1.8.4.13, 1.8.4.14), encoded by Latilactobacillus_curvatus_ELA204093__testmultiplegenomes.RAST.CDS.1415 or Latilactobacillus_curvatus_ELA204093__testmultiplegenomes.RAST.CDS.1453.
- H+ + 3-Sulfinoalanine <-> L-Alanine + Sulfur dioxide in the cytosol_0. 3-Sulfino-L-alanine 4-carboxy-lyase (EC 4.1.1.12), encoded by Latilactobacillus_curvatus_ELA204093__testmultiplegenomes.RAST.CDS.703.

Genes: Latilactobacillus_curvatus_ELA204093__testmultiplegenomes.RAST.CDS.1152, Latilactobacillus_curvatus_ELA204093__testmultiplegenomes.RAST.CDS.852, Latilactobacillus_curvatus_ELA204093__testmultiplegenomes.RAST.CDS.1717, Latilactobacillus_curvatus_ELA204093__testmultiplegenomes.RAST.CDS.1415, Latilactobacillus_curvatus_ELA204093__testmultiplegenomes.RAST.CDS.1453, Latilactobacillus_curvatus_ELA204093__testmultiplegenomes.RAST.CDS.703